Amino sugar and nucleotide sugar metabolism in Limosilactobacillus fermentum
Subsystem of Lactobacillus fermentum strain NCC2970 (Tjmoutinho/Lactobacillus), a genome-scale metabolic model of Limosilactobacillus fermentum. It holds 9 reactions and 9 genes.
The model file names no subsystems; reactions are grouped by the subsystem or pathway that their identifiers have in BiGG, VMH, KEGG or MetaCyc, so a group may be only a fragment of its pathway.

1. N-Acetyl-D-glucosamine 1-phosphate 1,6-phosphomutase (rxn01505_c), EC 5.4.2.3
   N-Acetyl-D-glucosamine 6-phosphate <-> N-Acetyl-D-glucosamine1-phosphate  (cytosol)
   Genes: 1613__SBML_DOTpSBML_DOT__peg_._33

2. UTP:N-acetyl-alpha-D-glucosamine-1-phosphate uridylyltransferase (rxn00293_c), EC 2.7.7.23
   UTP + N-Acetyl-D-glucosamine1-phosphate <-> PPi + UDP-N-acetylglucosamine  (cytosol)
   Genes: 1613__SBML_DOTpSBML_DOT__peg_._1138 and 1613__SBML_DOTpSBML_DOT__peg_._1138

3. UDP-N-acetyl-D-glucosamine 4-epimerase (rxn00295_c), EC 5.1.3.2, 5.1.3.7
   UDP-N-acetylglucosamine <-> UDP-N-acetyl-D-galactosamine  (cytosol)
   Genes: 1613__SBML_DOTpSBML_DOT__peg_._1024 or 1613__SBML_DOTpSBML_DOT__peg_._1233

4. Phosphoenolpyruvate:UDP-N-acetyl-D-glucosamine 1-carboxyvinyl-transferase (rxn00461_c), EC 2.5.1.7
   UDP-N-acetylglucosamine + Phosphoenolpyruvate <-> Phosphate + UDP-N-acetylglucosamine enolpyruvate  (cytosol)
   Genes: 1613__SBML_DOTpSBML_DOT__peg_._1146 or 1613__SBML_DOTpSBML_DOT__peg_._1394

5. UDP-N-acetylmuramate:NADP+ oxidoreductase (rxn02285_c), EC 1.1.1.158, 1.3.1.98
   NADP + UDP-MurNAc <-> NADPH + H+ + UDP-N-acetylglucosamine enolpyruvate  (cytosol)
   Genes: 1613__SBML_DOTpSBML_DOT__peg_._1325

6. UDP-N-acetyl-D-glucosamine 2-epimerase (rxn00297_c), EC 5.1.3.14
   UDP-N-acetylglucosamine -> UDP-N-acetyl-D-mannosamine  (cytosol)

7. Acetyl-CoA:D-glucosamine-1-phosphate N-acetyltransferase (rxn03638_c), EC 2.3.1.157
   Acetyl-CoA + D-Glucosamine1-phosphate -> CoA + H+ + N-Acetyl-D-glucosamine1-phosphate  (cytosol)
   Genes: 1613__SBML_DOTpSBML_DOT__peg_._1138 and 1613__SBML_DOTpSBML_DOT__peg_._1138

8. ATP:D-galacturonate 1-phosphotransferase (rxn01455_c), EC 2.7.1.44
   ATP + D-Galacturonate <-> ADP + H+ + D-Galacturonate 1-phosphate  (cytosol)
   Genes: 1613__SBML_DOTpSBML_DOT__peg_._317

9. D-Glucosamine 1-phosphate 1,6-phosphomutase (rxn01485_c), EC 5.4.2.10
   D-Glucosamine1-phosphate <-> D-Glucosamine phosphate  (cytosol)
   Genes: 1613__SBML_DOTpSBML_DOT__peg_._1328

Genes: 1613__SBML_DOTpSBML_DOT__peg_._1024, 1613__SBML_DOTpSBML_DOT__peg_._1233, 1613__SBML_DOTpSBML_DOT__peg_._33, 1613__SBML_DOTpSBML_DOT__peg_._1325, 1613__SBML_DOTpSBML_DOT__peg_._1146, 1613__SBML_DOTpSBML_DOT__peg_._1394, 1613__SBML_DOTpSBML_DOT__peg_._1138, 1613__SBML_DOTpSBML_DOT__peg_._317, 1613__SBML_DOTpSBML_DOT__peg_._1328